# DNA replication - Klebsiella pneumoniae subsp. pneumoniae ATCC 43816 KPPR1
KEGG pathway kpt03030
Organism: Klebsiella pneumoniae subsp. pneumoniae ATCC 43816 KPPR1 (Prokaryotes > Bacteria > Enterobacteria > Klebsiella)
Derived from the reference map by orthology, which does not show that the pathway is active here.
Class: Genetic Information Processing > Replication and repair

[Genes]
holE (VK055_0089): DNA polymerase III, &theta subunit [K02345; EC 2.7.7.7]
dnaQ (VK055_2336): DNA polymerase III, epsilon subunit [K02342; EC 2.7.7.7]
VK055_2368: DNA polymerase III, &alpha subunit [K02337; EC 2.7.7.7]
dnaX (VK055_2097): DNA polymerase III, subunit gamma and tau [K02343; EC 2.7.7.7]
holB (VK055_1368): DNA polymerase III, delta' subunit [K02341; EC 2.7.7.7]
holA (VK055_1860): DNA polymerase III, delta subunit [K02340; EC 2.7.7.7]
holD (VK055_2603): DNA polymerase III, psi subunit [K02344; EC 2.7.7.7]
VK055_2795: DNA polymerase III chi subunit, HolC family protein [K02339; EC 2.7.7.7]
dnaN (VK055_3360): DNA polymerase III, beta subunit [K02338; EC 2.7.7.7]
dnaB (VK055_3032): replicative DNA helicase [K02314; EC 5.6.2.3]
dnaG (VK055_3996): DNA primase [K02316; EC 2.7.7.101]
ssb (VK055_3025): ssDNA-binding protein [K03111]
rnhA (VK055_2338): ribonuclease HI [K03469; EC 3.1.26.4]
VK055_2369: ribonuclease HII family protein [K03470; EC 3.1.26.4]
polA (VK055_3301): DNA polymerase I, 3' --5' polymerase, 5' --3' and 3' --5' exonuclease [K02335; EC 2.7.7.7]
ligB (VK055_3473): DNA ligase [K01972; EC 6.5.1.2]
ligA (VK055_4754): DNA ligase, NAD-dependent [K01972; EC 6.5.1.2]
